# Cardiolipin Biosynthesis CL(i-14:0/18:2(9Z,11Z)/i-19:0/a-25:0) (SMP0242322, PW244074)

Organism: Homo sapiens
Category: Metabolite Pathway / Metabolic

## Description
Cardiolipin (CL) is an important component of the inner mitochondrial membrane where it constitutes about 20% of the total lipid composition. It is essential for the optimal function of numerous enzymes that are involved in mitochondrial energy metabolism (Wikipedia). Cardiolipin biosynthesis occurs mainly in the mitochondria, but there also exists an alternative synthesis route for CDP-diacylglycerol that takes place in the endoplasmic reticulum. This second route may supplement this pathway. All membrane-localized enzymes are coloured dark green in the image. First, dihydroxyacetone phosphate (or glycerone phosphate) from glycolysis is used by the cytosolic enzyme glycerol-3-phosphate dehydrogenase [NAD(+)] to synthesize sn-glycerol 3-phosphate. Second, the mitochondrial outer membrane enzyme glycerol-3-phosphate acyltransferase esterifies an acyl-group to the sn-1 position of sn-glycerol 3-phosphate to form 1-acyl-sn-glycerol 3-phosphate (lysophosphatidic acid or LPA). Third, the enzyme 1-acyl-sn-glycerol-3-phosphate acyltransferase converts LPA into phosphatidic acid (PA or 1,2-diacyl-sn-glycerol 3-phosphate) by esterifying an acyl-group to the sn-2 position of the glycerol backbone. PA is then transferred to the inner mitochondrial membrane to continue cardiolipin synthesis. Fourth, magnesium-dependent phosphatidate cytidylyltransferase catalyzes the conversion of PA into CDP-diacylglycerol. Fifth, CDP-diacylglycerol--glycerol-3-phosphate 3-phosphatidyltransferase synthesizes phosphatidylglycerophosphate (PGP). Sixth, phosphatidylglycerophosphatase and protein-tyrosine phosphatase dephosphorylates PGP to form phosphatidylglycerol (PG). Last, cardiolipin synthase catalyzes the synthesis of cardiolipin by transferring a phosphatidyl group from a second CDP-diacylglycerol to PG. It requires a divalent metal cation cofactor.

## Proteins
Glycerol-3-phosphate dehydrogenase [NAD(+)], cytoplasmic (GPD1, P21695); 1-Acyl-sn-glycerol-3-phosphate acyltransferase epsilon (AGPAT5, Q9NUQ2); Phosphatidate cytidylyltransferase 2 (CDS2, O95674); CDP-diacylglycerol--glycerol-3-phosphate 3-phosphatidyltransferase, mitochondrial (PGS1, Q32NB8); Phosphatidylglycerophosphatase and protein-tyrosine phosphatase 1 (PTPMT1, Q8WUK0); Cardiolipin synthase (CRLS1, Q9UJA2); Glycerol-3-phosphate acyltransferase

## Genes in the diagram
GPAM

## Metabolites
(9Z,11Z)-Octadecadienoyl-CoA; CDP-DG(i-14:0/18:2(9Z,11Z)); CDP-DG(i-19:0/a-25:0); Coenzyme A; Cytidine monophosphate; Cytidine triphosphate; Dihydroxyacetone phosphate; Glycerol 3-phosphate; Hydrogen Ion; Isotetradecanoyl-CoA; LysoPA(i-14:0/0:0); NAD; NADH; PG(16:0/16:0); Phosphate; Pyrophosphate; Water

## Reactions among these elements
1. Dihydroxyacetone phosphate + NADH => Glycerol 3-phosphate + NAD; enzyme: Glycerol-3-phosphate dehydrogenase [NAD(+)], cytoplasmic (GPD1)
2. Isotetradecanoyl-CoA + Glycerol 3-phosphate => Coenzyme A + LysoPA(i-14:0/0:0); enzyme: Glycerol-3-phosphate acyltransferase (GPAM)

## References
PMID 16678169, PMID 21173190, PMID 22409430, PMID 16460752, PMID 24549054, PMID 7772607, PMID 14702039, PMID 17974005